One subsystem of workspaceWorkingMsiModel25Aug (franciscozorrilla/Chalmers-iGEM2018), a genome-scale metabolic model of an organism or community that the file does not name: 59 reactions and 22 genes.

1. HMR_7335, EC 2.4.99.6
   CMP-N-acetylneuraminate + l2fn2m2masn => CMP + keratan sulfate I biosynthesis, precursor 1  (system)
   Genes: ST3GAL4 or ST3GAL3

2. HMR_7336
   keratan sulfate I biosynthesis, precursor 1 + UDP-N-acetylglucosamine => keratan sulfate I biosynthesis, precursor 2 + UDP  (system)
   Genes: B3GNT7 or B3GNT2 or B4GAT1 or B3GNTL1 or B3GNT4 or B3GNT8 or B3GNT3

3. HMR_7337
   keratan sulfate I biosynthesis, precursor 2 + UDP-galactose => keratan sulfate I biosynthesis, precursor 3 + UDP  (system)
   Genes: B4GALT1 or B4GALT2 or B4GALT5 or B4GALT3

4. HMR_7338
   keratan sulfate I biosynthesis, precursor 3 + UDP-N-acetylglucosamine => keratan sulfate I biosynthesis, precursor 4 + UDP  (system)
   Genes: B3GNT7 or B3GNT2 or B4GAT1 or B3GNTL1 or B3GNT4 or B3GNT8 or B3GNT3

5. HMR_7339, EC 2.8.2.-
   keratan sulfate I biosynthesis, precursor 4 + PAPS => keratan sulfate I biosynthesis, precursor 5 + PAP  (system)
   Genes: CHST5 or CHST4 or CHST2 or CHST6

6. HMR_7340
   keratan sulfate I biosynthesis, precursor 5 + UDP-galactose => keratan sulfate I biosynthesis, precursor 6 + UDP  (system)
   Genes: B4GALT1 or B4GALT2 or B4GALT5 or B4GALT3

7. HMR_7341
   keratan sulfate I biosynthesis, precursor 6 + UDP-N-acetylglucosamine => keratan sulfate I biosynthesis, precursor 7 + UDP  (system)
   Genes: B3GNT7 or B3GNT2 or B4GAT1 or B3GNTL1 or B3GNT4 or B3GNT8 or B3GNT3

8. HMR_7342, EC 2.8.2.-
   keratan sulfate I biosynthesis, precursor 7 + PAPS => keratan sulfate I biosynthesis, precursor 8 + PAP  (system)
   Genes: CHST5 or CHST4 or CHST2 or CHST6

9. HMR_7343
   keratan sulfate I biosynthesis, precursor 8 + UDP-galactose => keratan sulfate I biosynthesis, precursor 9 + UDP  (system)
   Genes: B4GALT1 or B4GALT2 or B4GALT5 or B4GALT3

10. HMR_7344
   keratan sulfate I biosynthesis, precursor 9 + UDP-N-acetylglucosamine => keratan sulfate I biosynthesis, precursor 10 + UDP  (system)
   Genes: B3GNT7 or B3GNT2 or B4GAT1 or B3GNTL1 or B3GNT4 or B3GNT8 or B3GNT3

11. HMR_7345, EC 2.8.2.-
   keratan sulfate I biosynthesis, precursor 10 + PAPS => keratan sulfate I biosynthesis, precursor 11 + PAP  (system)
   Genes: CHST5 or CHST4 or CHST2 or CHST6

12. HMR_7346
   keratan sulfate I biosynthesis, precursor 11 + UDP-galactose => keratan sulfate I biosynthesis, precursor 12 + UDP  (system)
   Genes: B4GALT1 or B4GALT2 or B4GALT5 or B4GALT3

13. HMR_7347
   keratan sulfate I biosynthesis, precursor 12 + UDP-N-acetylglucosamine => keratan sulfate I biosynthesis, precursor 13 + UDP  (system)
   Genes: B3GNT7 or B3GNT2 or B4GAT1 or B3GNTL1 or B3GNT4 or B3GNT8 or B3GNT3

14. HMR_7348, EC 2.8.2.-
   keratan sulfate I biosynthesis, precursor 13 + PAPS => keratan sulfate I biosynthesis, precursor 14 + PAP  (system)
   Genes: CHST5 or CHST4 or CHST2 or CHST6

15. HMR_7349
   keratan sulfate I biosynthesis, precursor 14 + UDP-galactose => keratan sulfate I biosynthesis, precursor 15 + UDP  (system)
   Genes: B4GALT1 or B4GALT2 or B4GALT5 or B4GALT3

16. HMR_7350
   keratan sulfate I biosynthesis, precursor 15 + UDP-N-acetylglucosamine => keratan sulfate I biosynthesis, precursor 16 + UDP  (system)
   Genes: B3GNT7 or B3GNT2 or B4GAT1 or B3GNTL1 or B3GNT4 or B3GNT8 or B3GNT3

17. HMR_7351, EC 2.8.2.-
   keratan sulfate I biosynthesis, precursor 16 + PAPS => keratan sulfate I biosynthesis, precursor 17 + PAP  (system)
   Genes: CHST5 or CHST4 or CHST2 or CHST6

18. HMR_7352
   keratan sulfate I biosynthesis, precursor 17 + UDP-galactose => keratan sulfate I biosynthesis, precursor 18 + UDP  (system)
   Genes: B4GALT1 or B4GALT2 or B4GALT5 or B4GALT3

19. HMR_7353
   keratan sulfate I biosynthesis, precursor 18 + UDP-N-acetylglucosamine => keratan sulfate I biosynthesis, precursor 19 + UDP  (system)
   Genes: B3GNT7 or B3GNT2 or B4GAT1 or B3GNTL1 or B3GNT4 or B3GNT8 or B3GNT3

20. HMR_7354, EC 2.8.2.-
   keratan sulfate I biosynthesis, precursor 19 + PAPS => keratan sulfate I biosynthesis, precursor 20 + PAP  (system)
   Genes: CHST5 or CHST4 or CHST2 or CHST6

21. HMR_7355
   keratan sulfate I biosynthesis, precursor 20 + UDP-galactose => keratan sulfate I biosynthesis, precursor 21 + UDP  (system)
   Genes: B4GALT1 or B4GALT2 or B4GALT5 or B4GALT3

22. HMR_7356
   keratan sulfate I biosynthesis, precursor 21 + UDP-N-acetylglucosamine => keratan sulfate I biosynthesis, precursor 22 + UDP  (system)
   Genes: B3GNT7 or B3GNT2 or B4GAT1 or B3GNTL1 or B3GNT4 or B3GNT8 or B3GNT3

23. HMR_7357, EC 2.8.2.-
   keratan sulfate I biosynthesis, precursor 22 + PAPS => keratan sulfate I biosynthesis, precursor 23 + PAP  (system)
   Genes: CHST5 or CHST4 or CHST2 or CHST6

24. HMR_7358
   keratan sulfate I biosynthesis, precursor 23 + UDP-galactose => keratan sulfate I biosynthesis, precursor 24 + UDP  (system)
   Genes: B4GALT1 or B4GALT2 or B4GALT5 or B4GALT3

25. HMR_7359
   keratan sulfate I biosynthesis, precursor 24 + UDP-N-acetylglucosamine => keratan sulfate I biosynthesis, precursor 25 + UDP  (system)
   Genes: B3GNT7 or B3GNT2 or B4GAT1 or B3GNTL1 or B3GNT4 or B3GNT8 or B3GNT3

26. HMR_7360, EC 2.8.2.-
   keratan sulfate I biosynthesis, precursor 25 + PAPS => keratan sulfate I biosynthesis, precursor 26 + PAP  (system)
   Genes: CHST5 or CHST4 or CHST2 or CHST6

27. HMR_7361
   keratan sulfate I biosynthesis, precursor 26 + UDP-galactose => keratan sulfate I biosynthesis, precursor 27 + UDP  (system)
   Genes: B4GALT1 or B4GALT2 or B4GALT5 or B4GALT3

28. HMR_7362
   keratan sulfate I biosynthesis, precursor 27 + UDP-N-acetylglucosamine => keratan sulfate I biosynthesis, precursor 28 + UDP  (system)
   Genes: B3GNT7 or B3GNT2 or B4GAT1 or B3GNTL1 or B3GNT4 or B3GNT8 or B3GNT3

29. HMR_7363, EC 2.8.2.-
   keratan sulfate I biosynthesis, precursor 28 + PAPS => keratan sulfate I biosynthesis, precursor 29 + PAP  (system)
   Genes: CHST5 or CHST4 or CHST2 or CHST6

30. HMR_7364
   keratan sulfate I biosynthesis, precursor 29 + UDP-galactose => keratan sulfate I biosynthesis, precursor 30 + UDP  (system)
   Genes: B4GALT1 or B4GALT2 or B4GALT5 or B4GALT3

31. HMR_7365
   keratan sulfate I biosynthesis, precursor 30 + UDP-N-acetylglucosamine => keratan sulfate I biosynthesis, precursor 31 + UDP  (system)
   Genes: B3GNT7 or B3GNT2 or B4GAT1 or B3GNTL1 or B3GNT4 or B3GNT8 or B3GNT3

32. HMR_7366, EC 2.8.2.-
   keratan sulfate I biosynthesis, precursor 31 + PAPS => keratan sulfate I biosynthesis, precursor 32 + PAP  (system)
   Genes: CHST5 or CHST4 or CHST2 or CHST6

33. HMR_7367
   keratan sulfate I biosynthesis, precursor 32 + UDP-galactose => keratan sulfate I biosynthesis, precursor 33 + UDP  (system)
   Genes: B4GALT1 or B4GALT2 or B4GALT5 or B4GALT3

34. HMR_7368
   keratan sulfate I biosynthesis, precursor 33 + UDP-N-acetylglucosamine => keratan sulfate I biosynthesis, precursor 34 + UDP  (system)
   Genes: B3GNT7 or B3GNT2 or B4GAT1 or B3GNTL1 or B3GNT4 or B3GNT8 or B3GNT3

35. HMR_7369, EC 2.8.2.-
   keratan sulfate I biosynthesis, precursor 34 + PAPS => keratan sulfate I biosynthesis, precursor 35 + PAP  (system)
   Genes: CHST5 or CHST4 or CHST2 or CHST6

36. HMR_7370
   keratan sulfate I biosynthesis, precursor 35 + UDP-galactose => keratan sulfate I biosynthesis, precursor 36 + UDP  (system)
   Genes: B4GALT1 or B4GALT2 or B4GALT5 or B4GALT3

37. HMR_7371, EC 2.8.2.17, 2.8.2.21
   keratan sulfate I biosynthesis, precursor 36 + PAPS => keratan sulfate I + PAP  (system)
   Genes: CHST3 or CHST7 or CHST1

38. HMR_7442, EC 2.4.99.4
   CMP-N-acetylneuraminate + core 2 => CMP + keratan sulfate II biosynthesis, precursor 1  (system)
   Genes: ST3GAL1 or ST3GAL4 or ST3GAL2

39. HMR_7443
   keratan sulfate II biosynthesis, precursor 1 + UDP-galactose => keratan sulfate II biosynthesis, precursor 2 + UDP  (system)
   Genes: B4GALT1 or B4GALT2 or B4GALT5 or B4GALT3

40. HMR_7444
   keratan sulfate II biosynthesis, precursor 2 + UDP-N-acetylglucosamine => keratan sulfate II biosynthesis, precursor 3 + UDP  (system)
   Genes: B3GNT7 or B3GNT2 or B4GAT1 or B3GNTL1 or B3GNT4 or B3GNT8 or B3GNT3

41. HMR_7445
   keratan sulfate II biosynthesis, precursor 3 + UDP-galactose => keratan sulfate II biosynthesis, precursor 4 + UDP  (system)
   Genes: B4GALT1 or B4GALT2 or B4GALT5 or B4GALT3

42. HMR_7446
   keratan sulfate II biosynthesis, precursor 4 + UDP-N-acetylglucosamine => keratan sulfate II biosynthesis, precursor 5 + UDP  (system)
   Genes: B3GNT7 or B3GNT2 or B4GAT1 or B3GNTL1 or B3GNT4 or B3GNT8 or B3GNT3

43. HMR_7447, EC 2.8.2.-
   keratan sulfate II biosynthesis, precursor 5 + PAPS => keratan sulfate II biosynthesis, precursor 6 + PAP  (system)
   Genes: CHST5 or CHST4 or CHST2 or CHST6

44. HMR_7448
   keratan sulfate II biosynthesis, precursor 6 + UDP-galactose => keratan sulfate II biosynthesis, precursor 7 + UDP  (system)
   Genes: B4GALT1 or B4GALT2 or B4GALT5 or B4GALT3

45. HMR_7449
   keratan sulfate II biosynthesis, precursor 7 + UDP-N-acetylglucosamine => keratan sulfate II biosynthesis, precursor 8 + UDP  (system)
   Genes: B3GNT7 or B3GNT2 or B4GAT1 or B3GNTL1 or B3GNT4 or B3GNT8 or B3GNT3

46. HMR_7450, EC 2.8.2.-
   keratan sulfate II biosynthesis, precursor 8 + PAPS => keratan sulfate II biosynthesis, precursor 9 + PAP  (system)
   Genes: CHST5 or CHST4 or CHST2 or CHST6

47. HMR_7451
   keratan sulfate II biosynthesis, precursor 9 + UDP-galactose => keratan sulfate II biosynthesis, precursor 10 + UDP  (system)
   Genes: B4GALT1 or B4GALT2 or B4GALT5 or B4GALT3

48. HMR_7452, EC 2.8.2.17, 2.8.2.21
   keratan sulfate II biosynthesis, precursor 10 + PAPS => keratan sulfate II (core 2-linked) + PAP  (system)
   Genes: CHST3 or CHST7 or CHST1

49. HMR_7471
   core 4 + 2 UDP-galactose => keratan sulfate II (core 4-linked), biosynthesis, precursor 1 + 2 UDP  (system)
   Genes: B4GALT1 or B4GALT2 or B4GALT5 or B4GALT3

50. HMR_7472, EC 2.4.99.4
   CMP-N-acetylneuraminate + keratan sulfate II (core 4-linked), biosynthesis, precursor 1 => CMP + keratan sulfate II (core 4-linked), biosynthesis, precursor 2  (system)
   Genes: ST3GAL1 or ST3GAL4 or ST3GAL2

51. HMR_7473
   keratan sulfate II (core 4-linked), biosynthesis, precursor 2 + UDP-N-acetylglucosamine => keratan sulfate II (core 4-linked), biosynthesis, precursor 3 + UDP  (system)
   Genes: B3GNT7 or B3GNT2 or B4GAT1 or B3GNTL1 or B3GNT4 or B3GNT8 or B3GNT3

52. HMR_7474
   keratan sulfate II (core 4-linked), biosynthesis, precursor 3 + UDP-galactose => keratan sulfate II (core 4-linked), biosynthesis, precursor 4 + UDP  (system)
   Genes: B4GALT1 or B4GALT2 or B4GALT5 or B4GALT3

53. HMR_7475
   keratan sulfate II (core 4-linked), biosynthesis, precursor 4 + UDP-N-acetylglucosamine => keratan sulfate II (core 4-linked), biosynthesis, precursor 5 + UDP  (system)
   Genes: B3GNT7 or B3GNT2 or B4GAT1 or B3GNTL1 or B3GNT4 or B3GNT8 or B3GNT3

54. HMR_7476, EC 2.8.2.-
   keratan sulfate II (core 4-linked), biosynthesis, precursor 5 + PAPS => keratan sulfate II (core 4-linked), biosynthesis, precursor 6 + PAP  (system)
   Genes: CHST5 or CHST4 or CHST2 or CHST6

55. HMR_7477
   keratan sulfate II (core 4-linked), biosynthesis, precursor 6 + UDP-galactose => keratan sulfate II (core 4-linked), biosynthesis, precursor 7 + UDP  (system)
   Genes: B4GALT1 or B4GALT2 or B4GALT5 or B4GALT3

56. HMR_7478
   keratan sulfate II (core 4-linked), biosynthesis, precursor 7 + UDP-N-acetylglucosamine => keratan sulfate II (core 4-linked), biosynthesis, precursor 8 + UDP  (system)
   Genes: B3GNT7 or B3GNT2 or B4GAT1 or B3GNTL1 or B3GNT4 or B3GNT8 or B3GNT3

57. HMR_7479, EC 2.8.2.-
   keratan sulfate II (core 4-linked), biosynthesis, precursor 8 + PAPS => keratan sulfate II (core 4-linked), biosynthesis, precursor 9 + PAP  (system)
   Genes: CHST5 or CHST4 or CHST2 or CHST6

58. HMR_7480
   keratan sulfate II (core 4-linked), biosynthesis, precursor 9 + UDP-galactose => keratan sulfate II (core 4-linked), biosynthesis, precursor 10 + UDP  (system)
   Genes: B4GALT1 or B4GALT2 or B4GALT5 or B4GALT3

59. HMR_7481, EC 2.8.2.17, 2.8.2.21
   keratan sulfate II (core 4-linked), biosynthesis, precursor 10 + PAPS => keratan sulfate II (core 4-linked) + PAP  (system)
   Genes: CHST3 or CHST7 or CHST1

Genes: ST3GAL4, ST3GAL3, B3GNT7, B3GNT2, B4GAT1, B3GNTL1, B3GNT4, B3GNT8, B3GNT3, B4GALT1, B4GALT2, B4GALT5, B4GALT3, CHST5, CHST4, CHST2, CHST6, CHST3, CHST7, CHST1, ST3GAL1, ST3GAL2

Subsystem: Keratan sulfate biosynthesis